biotin biosynthesis I in Metaclostridioides mangenotii
Subsystem of 1540.0 (lanl/friendlyNets), a genome-scale metabolic model of Metaclostridioides mangenotii. It holds 10 reactions and 4 genes.
The model file names no subsystems; reactions are grouped by the subsystem or pathway that their identifiers have in BiGG, VMH, KEGG or MetaCyc, so a group may be only a fragment of its pathway.

1. biotin synthase (rxn17731_c0), EC 2.8.1.6
   2 S-Adenosyl-L-methionine + L-Cysteine + Dethiobiotin => L-Alanine + 2 L-Methionine + BIOT + 2 5'-Deoxyadenosine  (cytosol)
   Genes: WP_257431478.1

2. rxn41452_c0, EC 2.1.1.197
   S-Adenosyl-L-methionine + Malonyl-acyl-carrierprotein- => S-Adenosyl-homocysteine + Malonyl-acp-methyl-ester  (cytosol)

3. 3-oxo-glutaryl-[acp] methyl ester synthase (rxn47768_c0)
   Malonyl-acp-methyl-ester + Malonyl-acyl-carrierprotein- <=> CO2 + ACP + 3-Ketoglutaryl-ACP-methyl-ester  (cytosol)
   Genes: WP_257430944.1

4. 3-oxo-glutaryl-[acp] methyl ester reductase (rxn21857_c0), EC 1.1.1.100
   3-Ketoglutaryl-ACP-methyl-ester + NADPH + H+ <=> 3-Hydroxyglutaryl-ACP-methyl-ester + NADP  (cytosol)
   Genes: WP_216466043.1

5. RXN-11477 (rxn21858_c0), EC 4.2.1.59
   3-Hydroxyglutaryl-ACP-methyl-ester => Enoylglutaryl-ACP-methyl-esters + H2O  (cytosol)
   Genes: WP_257432585.1

6. RXN-11478 (rxn21859_c0), EC 1.3.1.10
   NADPH + H+ + Enoylglutaryl-ACP-methyl-esters => Glutaryl-ACP-methyl-esters + NADP  (cytosol)

7. RXN-11479 (rxn21860_c0), EC 2.3.1.41
   Malonyl-acyl-carrierprotein- + Glutaryl-ACP-methyl-esters => CO2 + ACP + 3-Ketopimeloyl-ACP-methyl-esters  (cytosol)

8. 3-oxo-pimeloyl-[acp] methyl ester reductase (rxn21861_c0), EC 1.1.1.100
   3-Ketopimeloyl-ACP-methyl-esters + NADPH + H+ <=> NADP + 3-hydroxypimeloyl-ACP-methyl-esters  (cytosol)
   Genes: WP_216466043.1

9. RXN-11481 (rxn21862_c0), EC 4.2.1.59
   3-hydroxypimeloyl-ACP-methyl-esters => Enoylpimeloyl-ACP-methyl-esters + H2O  (cytosol)
   Genes: WP_257432585.1

10. RXN-11482 (rxn21863_c0), EC 1.3.1.10
   NADPH + H+ + Enoylpimeloyl-ACP-methyl-esters => NADP + O-[S-(6-methoxycarbonylhexanoyl)pantetheine-4'-phosphoryl]-L-serine(1-) residue  (cytosol)

Genes: WP_216466043.1, WP_257432585.1, WP_257430944.1, WP_257431478.1